Terpenoid backbone biosynthesis in Lentilactobacillus parabuchneri DSM 5707 = NBRC 107865
Subsystem of Lactobacillus parabuchneri DSM 5707 = NBRC 107865 (Tjmoutinho/Lactobacillus), a genome-scale metabolic model of Lentilactobacillus parabuchneri DSM 5707 = NBRC 107865. It holds 10 reactions and 9 genes.
The model file names no subsystems; reactions are grouped by the subsystem or pathway that their identifiers have in BiGG, VMH, KEGG or MetaCyc, so a group may be only a fragment of its pathway.

1. ATP:4-(Cytidine 5'-diphospho)-2-C-methyl-D-erythritol 2-phosphotransferase (rxn03908_c), EC 2.7.1.148
   ATP + 4--cytidine5-diphospho-2-C-methyl-D-erythritol <-> ADP + H+ + 2-phospho-4--cytidine5-diphospho-2-C-methyl-D-erythritol  (cytosol)
   Genes: 1423784_._4_._peg_._2413

2. ATP:(R)-mevalonate 5-phosphotransferase (rxn01607_c), EC 2.7.1.36
   ATP + Mevalonic acid <-> ADP + H+ + 5-phosphomevalonate  (cytosol)
   Genes: 1423784_._4_._peg_._297 or 1423784_._4_._peg_._1001

3. ATP:(R)-5-phosphomevalonate phosphotransferase (rxn02322_c), EC 2.7.4.2
   ATP + H+ + 5-phosphomevalonate <-> ADP + 5-diphosphomevalonate  (cytosol)
   Genes: 1423784_._4_._peg_._295

4. ATP:(R)-5-diphosphomevalonate carboxy-lyase (adding ATP; isopentenyl-diphosphate-forming) (rxn00829_c), EC 4.1.1.33
   ATP + 5-diphosphomevalonate -> ADP + Phosphate + CO2 + Isopentenyldiphosphate  (cytosol)
   Genes: 1423784_._4_._peg_._296

5. Isopentenyl-diphosphate delta3-delta2-isomerase (rxn00830_c), EC 5.3.3.2
   Isopentenyldiphosphate <-> DMAPP  (cytosol)
   Genes: 1423784_._4_._peg_._294

6. Dimethylallyl-diphosphate:isopentenyl-diphosphate (rxn01213_c), EC 2.5.1.1
   Isopentenyldiphosphate + DMAPP -> PPi + H+ + Geranyldiphosphate  (cytosol)
   Genes: 1423784_._4_._peg_._372

7. Geranyl-diphosphate:isopentenyl-diphosphate geranyltrans-transferase (rxn01466_c), EC 2.5.1.10
   Isopentenyldiphosphate + Geranyldiphosphate -> PPi + H+ + Farnesyldiphosphate  (cytosol)
   Genes: 1423784_._4_._peg_._372 or 1423784_._4_._peg_._372

8. Undecaprenyl diphosphate synthase (rxn09345_c), EC 2.5.1.31
   8 Isopentenyldiphosphate + Farnesyldiphosphate <-> 8 PPi + 8 H+ + Bactoprenyl diphosphate  (cytosol)
   Genes: 1423784_._4_._peg_._203

9. (2E,6E)-farnesyl-diphosphate:isopentenyl-diphosphate farnesyltranstransferase (adding 3 isopentenyl units) (rxn13477_c), EC 2.5.1.83
   3 Isopentenyldiphosphate + Farnesyldiphosphate -> 3 PPi + 3 H+ + all-trans-Hexaprenyl diphosphate  (cytosol)

10. (R)-Mevalonate:NAD+ oxidoreductase (CoA-acetylating) (rxn01500_c), EC 1.1.1.88
   2 NAD + CoA + Mevalonic acid <-> 2 NADH + 2 H+ + HMG-CoA  (cytosol)
   Genes: 1423784_._4_._peg_._2404

Genes: 1423784_._4_._peg_._294, 1423784_._4_._peg_._2413, 1423784_._4_._peg_._296, 1423784_._4_._peg_._297, 1423784_._4_._peg_._1001, 1423784_._4_._peg_._2404, 1423784_._4_._peg_._372, 1423784_._4_._peg_._295, 1423784_._4_._peg_._203